One subsystem of Escherichia coli K12 SEED model (migp11/consistency-analysis), a genome-scale metabolic model of Escherichia coli K-12: 12 reactions and 12 genes.

1. ADPribose ribophosphohydrolase, EC 3.6.1.13
   H2O + ADPribose → AMP + ribose-5-phosphate  (cytosol)
   Genes: peg.2981

2. Nicotinamide amidohydrolase, EC 3.5.1.19
   H2O + Nicotinamide → NH3 + Niacin  (cytosol)
   Genes: peg.1751

3. Nicotinate D-ribonucleotide:pyrophosphate phosphoribosyltransferase, EC 2.4.2.11
   PPi + Nicotinate ribonucleotide ⇌ H+ + PRPP + Niacin  (cytosol)
   Genes: peg.916

4. Nicotinate-nucleotide:pyrophosphate phosphoribosyltransferase, EC 2.4.2.19
   2 H+ + PRPP + Quinolinate → CO2 + PPi + Nicotinate ribonucleotide  (cytosol)
   Genes: peg.109

5. ATP:nicotinamide-nucleotide adenylyltransferase, EC 2.7.7.1
   ATP + Nicotinate ribonucleotide ⇌ PPi + Deamido-NAD  (cytosol)
   Genes: peg.640

6. Deamino-NAD+:ammonia ligase (AMP-forming), EC 6.3.1.5
   ATP + NH3 + Deamido-NAD → NAD + PPi + AMP  (cytosol)
   Genes: peg.1723

7. L-aspartate oxidase, EC 1.4.3.16
   O2 + L-Aspartate → H2O2 + H+ + Iminoaspartate  (cytosol)
   Genes: peg.2545

8. quinolinate synthase, EC 2.5.1.72
   Glycerone-phosphate + Iminoaspartate → 2 H2O + Phosphate + H+ + Quinolinate  (cytosol)
   Genes: peg.736

9. ATP:NAD+ 2'-phosphotransferase, EC 2.7.1.23
   ATP + NAD ⇌ NADP + ADP  (cytosol)
   Genes: peg.2581

10. ATP:nicotinamide-nucleotide adenylyltransferase, EC 2.7.7.1
   ATP + Nicotinamide ribonucleotide ⇌ NAD + PPi  (cytosol)
   Genes: peg.640

11. ATP:N-ribosylnicotinamide 5'-phosphotransferase, EC 2.7.1.22
   ATP + N-Ribosylnicotinamide ⇌ ADP + Nicotinamide ribonucleotide  (cytosol)
   Genes: peg.4298

12. Nicotinamide ribonucleotide phosphohydrolase, EC 3.1.3.5
   H2O + Nicotinamide ribonucleotide → Phosphate + H+ + N-Ribosylnicotinamide  (cytosol)
   Genes: (peg.3965) or (peg.476)

Subsystem: NAD and NADP cofactor biosynthesis global